# Alanine, aspartate and glutamate metabolism - Saccharolobus islandicus L.D.8.5
KEGG pathway sii00250
Organism: Saccharolobus islandicus L.D.8.5 (Prokaryotes > Archaea > Thermoproteota > Saccharolobus)
Derived from the reference map by orthology, which does not show that the pathway is active here.
Only part of this genome's gene assignments is listed here.
Class: Metabolism > Amino acid metabolism

Reactions:
- 4-Aminobutanoate <=> Succinate semialdehyde. 4-Aminobutanoate + 2-Oxoglutarate <=> Succinate semialdehyde + L-Glutamate (R01648, EC 2.6.1.19). Catalysed by 4-aminobutyrate aminotransferase: LD85_2416.
- L-Glutamate <=> Ammonia + 2-Oxoglutarate. L-Glutamate + NAD+ + H2O <=> 2-Oxoglutarate + Ammonia + NADH + H+ (R00243, EC 1.4.1.3). Catalysed by glutamate dehydrogenase (NAD(P)+): LD85_0749.
- L-Glutamate <=> Ammonia + 2-Oxoglutarate. L-Glutamate + NADP+ + H2O <=> 2-Oxoglutarate + Ammonia + NADPH + H+ (R00248, EC 1.4.1.3). Catalysed by glutamate dehydrogenase (NAD(P)+): LD85_0749.
- L-Glutamate => L-Glutamine. ATP + L-Glutamate + Ammonia <=> ADP + Orthophosphate + L-Glutamine (R00253, EC 6.3.1.2). Catalysed by glutamine synthetase: LD85_0237, LD85_1994, LD85_3075.
- L-Glutamine => Ammonia + L-Glutamate. L-Glutamine + H2O <=> L-Glutamate + Ammonia (R00256, EC 3.5.1.2, 6.3.5.5). Catalysed by carbamoyl-phosphate synthase large subunit: LD85_1700; carbamoyl-phosphate synthase small subunit: LD85_1701; phosphoribosylformylglycinamidine synthase subunit PurQ / glutaminase: LD85_1711.
- L-Glutamine => Carbamoyl phosphate. 2 ATP + L-Glutamine + HCO3- + H2O <=> 2 ADP + Orthophosphate + L-Glutamate + Carbamoyl phosphate (R00575, EC 6.3.5.5). Catalysed by carbamoyl-phosphate synthase large subunit: LD85_1700; carbamoyl-phosphate synthase small subunit: LD85_1701.
- 2-Oxoglutaramate => 2-Oxoglutarate. 2-Oxoglutaramate + H2O <=> 2-Oxoglutarate + Ammonia (R00269, EC 3.5.1.3). Catalysed by omega-amidase: LD85_2353.
- (S)-1-Pyrroline-5-carboxylate <=> L-Glutamate. (S)-1-Pyrroline-5-carboxylate + NAD+ + 2 H2O <=> L-Glutamate + NADH + H+ (R00707, EC 1.2.1.88). Catalysed by 1-pyrroline-5-carboxylate dehydrogenase: LD85_0429.
- (S)-1-Pyrroline-5-carboxylate <=> L-Glutamate. (S)-1-Pyrroline-5-carboxylate + NADP+ + 2 H2O <=> L-Glutamate + NADPH + H+ (R00708, EC 1.2.1.88). Catalysed by 1-pyrroline-5-carboxylate dehydrogenase: LD85_0429.
- 2-Oxosuccinamate => Oxaloacetate. 2-Oxosuccinamate + H2O <=> Oxaloacetate + Ammonia (R00348, EC 3.5.1.3). Catalysed by omega-amidase: LD85_2353.
- L-Aspartate <=> Oxaloacetate. L-Aspartate + 2-Oxoglutarate <=> Oxaloacetate + L-Glutamate (R00355, EC 2.6.1.1). Catalysed by aspartate aminotransferase: LD85_1437.
- L-Aspartate => Oxaloacetate. L-Aspartate + H2O + Oxygen <=> Oxaloacetate + Ammonia + Hydrogen peroxide (R00357, EC 1.4.3.16). Catalysed by L-aspartate oxidase: LD85_1337.
- L-Asparagine => L-Aspartate. L-Asparagine + H2O <=> L-Aspartate + Ammonia (R00485, EC 3.5.1.1). Catalysed by L-asparaginase / beta-aspartyl-peptidase: LD85_0151.
- L-Aspartate => N6-(1,2-Dicarboxyethyl)-AMP. GTP + IMP + L-Aspartate <=> GDP + Orthophosphate + N6-(1,2-Dicarboxyethyl)-AMP (R01135, EC 6.3.4.4). Catalysed by adenylosuccinate synthase: LD85_2117.
- N6-(1,2-Dicarboxyethyl)-AMP => Fumarate. N6-(1,2-Dicarboxyethyl)-AMP <=> Fumarate + AMP (R01083, EC 4.3.2.2). Catalysed by adenylosuccinate lyase: LD85_2120.
- L-Aspartate => N-Carbamoyl-L-aspartate. Carbamoyl phosphate + L-Aspartate <=> Orthophosphate + N-Carbamoyl-L-aspartate (R01397, EC 2.1.3.2). Catalysed by aspartate carbamoyltransferase catalytic subunit: LD85_1725; aspartate carbamoyltransferase regulatory subunit: LD85_1726.
- L-Aspartate => N-(L-Arginino)succinate. ATP + L-Citrulline + L-Aspartate <=> AMP + Diphosphate + N-(L-Arginino)succinate (R01954, EC 6.3.4.5). Catalysed by argininosuccinate synthase: LD85_1703.
- N-(L-Arginino)succinate => Fumarate. N-(L-Arginino)succinate <=> Fumarate + L-Arginine (R01086, EC 4.3.2.1). Catalysed by argininosuccinate lyase: LD85_1702.
